pyruvate fermentation to butanol II (engineered) in an organism or community that the file does not name
Subsystem of filtered-Reactions.tbl (DriesClose/Validation-PaRMMoSaHN), a genome-scale metabolic model of an organism or community that the file does not name. It holds 4 reactions and 3 genes.

1. Acetyl-CoA:acetyl-CoA C-acetyltransferase, EC 2.3.1.16, 2.3.1.9
   2 Acetyl-CoA <=> CoA + Acetoacetyl-CoA  (cytosol)
   Genes: KDHFCO_04870 or KDHFCO_10185
   KEGG R00238; MetaNetX MNXR95194

2. butanal:NAD+ oxidoreductase (CoA-acylating), EC 1.2.1.57
   NAD + CoA + Butanal <=> H+ + NADH + Butyryl-CoA  (cytosol)
   Genes: KDHFCO_12640
   KEGG R01172; MetaNetX MNXR96320

3. butanal:NADP+ oxidoreductase (CoA-acylating), EC 1.2.1.57
   NADP + CoA + Butanal <=> H+ + NADPH + Butyryl-CoA  (cytosol)
   Genes: KDHFCO_12640
   KEGG R01173; MetaNetX MNXR106851

4. butanoyl-CoA:acetyl-CoA C-butanoyltransferase, EC 2.3.1.9, 2.3.1.16
   Acetyl-CoA + Butyryl-CoA <=> CoA + 3-Oxohexanoyl-CoA  (cytosol)
   Genes: KDHFCO_04870 or KDHFCO_10185
   KEGG R01177; MetaNetX MNXR95196

Genes: KDHFCO_04870, KDHFCO_10185, KDHFCO_12640